Synthesis and degradation of ketone bodies in Xanthomonas translucens pv. undulosa
Subsystem of KBase model GCF_001021935.1, a genome-scale metabolic model of Xanthomonas translucens pv. undulosa. It holds 3 reactions and 4 genes.
The model file names no subsystems; reactions are grouped by the subsystem or pathway that their identifiers have in BiGG, VMH, KEGG or MetaCyc, so a group may be only a fragment of its pathway.

- NAD + (R)-3-Hydroxybutanoate ⇌ NADH + H+ + Acetoacetate in the cytosol. (R)-3-Hydroxybutanoate:NAD+ oxidoreductase (EC 1.1.1.30), encoded by FD63_RS09260.
- Succinyl-CoA + Acetoacetate ⇌ Succinate + Acetoacetyl-CoA in the cytosol. succinyl-CoA:acetoacetate CoA-transferase (EC 2.8.3.5), encoded by FD63_RS15960 or FD63_RS15965.
- HMG-CoA ⇌ Acetyl-CoA + Acetoacetate in the cytosol. (S)-3-hydroxy-3-methylglutaryl-CoA acetoacetate-lyase (acetyl-CoA-forming) (EC 4.1.3.4), encoded by FD63_RS07630.

Genes: FD63_RS15960, FD63_RS15965, FD63_RS09260, FD63_RS07630